Lactobacillus_coryniformis_subsp_coryniformis_CECT_5711 (opencobra/cobratoolbox): genome-scale metabolic model of Loigolactobacillus coryniformis
File Lactobacillus_coryniformis_subsp_coryniformis_CECT_5711.mat in the GitHub repository opencobra/cobratoolbox.
Stefania Magnusdottir, Almut Heinken, Laura Kutt, Dmitry Ravcheev, Eugen Bauer, Ines Thiele

The model has 1248 reactions, 1104 metabolites and 787 genes. Metabolites by compartment: cytosol 966, extracellular space 138.

Subsystems (reactions, genes):
- Transport, extracellular: 156, 141
- Glycerophospholipid metabolism: 156, 19
- Exchange/demand reaction: 146, 120
- Fatty acid synthesis: 85, 10
- Cell wall biosynthesis: 66, 36
- Nucleotide interconversion: 56, 39
- Glycolysis/gluconeogenesis: 34, 48
- Vitamin B12 metabolism: 31, 22
- Pentose phosphate pathway: 25, 24
- Folate metabolism: 23, 19
- Pyrimidine synthesis: 23, 16
- Valine, leucine, and isoleucine metabolism: 22, 12
- Methionine and cysteine metabolism: 21, 24
- Pyruvate metabolism: 18, 35
- Arginine and Proline Metabolism: 18, 16
- Peptide metabolism: 18, 4
- Ubiquinone and other terpenoid-quinone biosynthesis: 17, 5
- Starch and sucrose metabolism: 17, 12
- Glycine, serine, alanine and threonine metabolism: 15, 25
- Fructose and mannose metabolism: 15, 21
- Fatty acid oxidation: 13, 6
- Citric acid cycle: 13, 10
- Pentose and glucuronate interconversions: 12, 17
- Aminosugar metabolism: 12, 13
- Histidine metabolism: 12, 13
- CoA synthesis: 11, 9
- Glyoxylate and dicarboxylate metabolism: 11, 6
- NAD metabolism: 11, 11
- Propanoate metabolism: 10, 19
- Purine synthesis: 10, 13
- Tryptophan metabolism: 9, 8
- Alanine and aspartate metabolism: 9, 14
- Phenylalanine metabolism: 9, 7
- Energy metabolism: 8, 12
- Pyrimidine catabolism: 8, 8
- Thiamine metabolism: 8, 10
- Galactose metabolism: 7, 16
- Vitamin B6 metabolism: 6, 6
- Purine catabolism: 6, 13
- Urea cycle: 6, 8
- Heme synthesis: 6, 7
- Squalene and cholesterol synthesis: 6, 7
- Plant polysaccharide degradation: 6, 5
- Lysine metabolism: 5, 4
- Sulfur metabolism: 5, 10
- Terpenoid backbone biosynthesis: 5, 4
- Vitamin B2 metabolism: 5, 8
- Nucleotide salvage pathway: 4, 3
- Glutathione metabolism: 4, 8
- Cholesterol metabolism: 4, 5
- Glutamate metabolism: 4, 6
- Unassigned: 4, 5
- Tyrosine metabolism: 3, 12
- Nucleotide sugar metabolism: 3, 3
- Lipopolysaccharide biosynthesis: 3, 3
- Inositol phosphate metabolism: 3, 1
- Nitrogen metabolism: 3, 5
- Butanoate metabolism: 2, 3
- Biotin metabolism: 2, 11
- tRNA Charging: 2, 2
- Miscellaneous: 2, 0
- Selenoamino acid metabolism: 2, 2
- Benzoate degradation: 1, 1
- beta-Alanine metabolism: 1, 1
- Ascorbate and aldarate metabolism: 1, 1
- Tetrahydrobiopterin metabolism: 1, 3
- Oxidative phosphorylation: 1, 1
- Vitamin A metabolism: 1, 6
- Carbon fixation in photosynthetic organisms: 1, 1
- ROS detoxification: 1, 2
- Others: 1, 1
- CoA catabolism: 1, 1
- Bile acid synthesis: 1, 6
- Reactions with no subsystem: 1, 0

Biomass reaction biomass158: 0.0079397 Nicotinamide adenine dinucleotide phosphate + 41.257 proton + 0.0079397 Nicotinamide adenine dinucleotide + 0.0079397 acyl carrier protein + 0.0079397 Coenzyme A + 0.0079397 S-Adenosyl-L-methionine + 41.2914 ATP + 0.042403 GTP + 0.26101 L-glutamate(1-) + 0.0079397 Thiamine diphosphate + 0.26101 L-glutamine + 0.0079397 Adenosylcobalamin + 0.14833 L-aspartate(1-) + 0.0079397 10-Formyltetrahydrofolate + 0.0079397 5,6,7,8-Tetrahydrofolate + 0.26756 L-alanine + 0.40933 Glycine + 0.081948 L-histidine + 0.34746 L-leucine + 0.18684 L-threonine + 0.0079397 2-Demethylmenaquinone 8 + 0.0079397 Menaquinone 8 + 0.0079397 Flavin adenine dinucleotide oxidized + 0.056954 L-cysteine + 0.1934 L-argininium(1+) + 0.14833 L-asparagine + 0.3237 L-lysinium(1+) + 0.0079397 calcium(2+) + 0.0079397 potassium + 0.0085871 Phosphatidylglycerol (dioctadecanoyl, n-C18:0) + 0.0085871 cardiolipin (tetraoctadecanoyl, n-C18:0) + 0.0085871 Phosphatidylglycerol (14-methyl-hexadecanoyl, anteiso-C17) + 0.0085871 cardiolipin (14-methyl-hexadecanoyl, anteiso-C17) + 0.0085871 Phosphatidylglycerol (15-methyl-hexadecanoyl, iso-C17) + 0.0085871 cardiolipin (15-methyl-hexadecanoyl, iso-C17) + 0.0079397 Co2+ + 0.028225 UTP + 0.026124 CTP + 0.21675 L-serine + 0.0079397 Ubiquinone-8 + 0.0079397 Cu2+ + 0.0079397 Fe2+ + 0.0079397 Protoheme + 0.0079397 Fe3+ + 0.0079397 Riboflavin + 0.015365 dTTP + 0.015365 dATP + 0.1135 L-methionine + 0.17619 L-phenylalanine + 0.16103 L-proline + 0.11104 L-tyrosine + 0.0079397 Reduced glutathione + 0.27043 L-isoleucine + 0.0079397 5-Methyltetrahydrofolate + 0.0079397 magnesium + 0.0079397 Mn2+ + 0.01151 dGTP + 0.01151 dCTP + 0.0079397 Putrescine + 0.0018061 Undecaprenyl diphosphate + 0.0018061 Peptidoglycan polymer (n subunits) + 0.0085871 phosphatidylethanolamine (dioctadecanoyl, n-C18:0) + 0.0085871 Phosphatidylethanolamine (14-methyl-hexadecanoyl, anteiso-C17) + 0.0085871 Phosphatidylethanolamine (15-methyl-hexadecanoyl, iso-C17) + 0.0079397 Pyridoxal 5'-phosphate + 0.0079397 sulfate + 0.0079397 Siroheme + 0.0079397 Spermidine + 0.0018061 Stearoyllipoteichoic acid (n=24), linked, unsubstituted + 0.0018061 Anteisoheptadecanoyllipoteichoic acid (n=24), linked, unsubstituted + 0.0018061 Isoheptadecanoyllipoteichoic acid (n=24), linked, unsubstituted + 0.0018061 Stearoyllipoteichoic acid (n=24), linked, glucose substituted + 0.0018061 Anteisoheptadecanoyllipoteichoic acid (n=24), linked, glucose substituted + 0.0018061 Isoheptadecanoyllipoteichoic acid (n=24), linked, glucose substituted + 0.0018061 Stearoyllipoteichoic acid (n=24), linked, D-alanine substituted + 0.0018061 Anteisoheptadecanoyllipoteichoic acid (n=24), linked, D-alanine substituted + 0.0018061 Isoheptadecanoyllipoteichoic acid (n=24), linked, D-alanine substituted + 0.0018061 minor teichoic acid (acetylgalactosamine glucose phosphate, n=30) + 0.0018061 Stearoyllipoteichoic acid (n=24), linked, N-acetyl-D-glucosamine + 0.0018061 Anteisoheptadecanoyllipoteichoic acid (n=24), linked, N-acetyl-D-glucosamine + 0.0018061 Isoheptadecanoyllipoteichoic acid (n=24), linked, N-acetyl-D-glucosamine + 0.0018061 glycerol teichoic acid (n=45), linked, D-ala substituted + 0.0018061 glycerol teichoic acid (n=45), linked, glucose substituted + 0.0018061 glycerol teichoic acid (n=45), linked, unsubstituted + 0.054496 L-tryptophan + 0.30772 L-valine + 0.0079397 Zinc + DNA replication + Protein biosynthesis + 0.0079397 Chloride + RNA transcription => 45.354 Water + 41.2491 hydrogenphosphate + 0.1849 Diphosphate + 41.257 ADP + 0.0079397 apoprotein + 0.0079397 Cobinamide + Produced biomass + 0.0079397 5,6-Dimethylbenzimidazole + 0.0072242 Peptidoglycan polymer (n-1 subunits)